One subsystem of 1653435.3 (emmamglass/ProbioticsAndWomensHealth), a genome-scale metabolic model of Merdimonas faecis: 4 reactions and 9 genes.
The model file names no subsystems; reactions are grouped by the subsystem or pathway that their identifiers have in BiGG, VMH, KEGG or MetaCyc, so a group may be only a fragment of its pathway.
Identifiers like lrs:PX52LOC_03356 are KEGG genes, often of other species, which seem to stand in for this genome's matching genes.

1. R06099, EC 3.2.1.23
   LacCer + H2O <-> alpha-D-Galactose + Glucocerebroside  (cytosol)
   Genes: lrs:PX52LOC_03356 or lsl:LSL_0376

2. Digalactosylceramide galactohydrolase, EC 3.2.1.22
   Digalactosylceramide + H2O <-> beta D-Galactose + Cerebroside  (cytosol)
   Genes: bpro:PMF13cell1_01634 or mfun:GXM21_03335

3. Acylneuraminyl hydrolase, EC 3.2.1.18
   Cerebroside + 5-acetamido-3,5-dideoxy-D-glycero-beta-D-galacto-non-2-ulopyranosonate <-> GM4 + H2O  (cytosol)
   Genes: tpyo:X956_00875 or roo:G5S37_06950 or erm:EYR00_12930

4. Sulfatide sulfohydrolase, EC 3.1.6.1, 3.1.6.8
   Sulfatide + H2O <-> Sulfate + H+ + Cerebroside  (cytosol)
   Genes: bhan:CGC63_03295 or vir:X953_15095

Genes: tpyo:X956_00875, roo:G5S37_06950, erm:EYR00_12930, lrs:PX52LOC_03356, lsl:LSL_0376, bpro:PMF13cell1_01634, mfun:GXM21_03335, bhan:CGC63_03295, vir:X953_15095

Subsystem: Sphingolipid metabolism